Amino Acid Metabolism in an organism or community that the file does not name
Subsystem of SRR9274942.asm1 (Gibbons-Lab/2021_microbiome_course_data), a genome-scale metabolic model of an organism or community that the file does not name. It holds 41 reactions and 24 genes.
The model file names no subsystems; reactions are grouped by the subsystem or pathway that their identifiers have in BiGG, VMH, KEGG or MetaCyc, so a group may be only a fragment of its pathway.

- (S)-2-Acetolactate -> 2-Oxo-3-hydroxyisovalerate in the cytosol. 2-Acetolactate methylmutase, encoded by k141_31_94.
- (R)-2,3-Dihydroxy-3-methylbutanoate + NADP+ <-> 2-Oxo-3-hydroxyisovalerate + H+ + NADPH in the cytosol. (R)-2,3-Dihydroxy-3-methylbutanoate:NADP+ oxidoreductase, encoded by k141_31_94.
- 2 methylbutyraldehyde + H2O + NAD+ <-> 2 methyl butanoic acid + 2 H+ + NADH in the cytosol. 2 methylbutanal dehydrogenase acid forming, no gene assigned.
- (S)-2-Acetolactate + Thiamine diphosphate <-> Hydroxy ethyl Thiamin diphosphate + Pyruvate in the cytosol. Acetolactate synthase (EC 2.2.1.6), encoded by k141_19_78.
- O-Acetyl-L-serine + Reduced thioredoxin + Thiosulfate -> Acetate + L-Cysteine + Sulfite + Oxidized thioredoxin + H+ in the cytosol. O3-Acetyl-L-serine acetate-lyase (adding hydrogen sulfide), encoded by k141_37_472.
- 2-Oxoglutarate + L-Cysteine -> L-Glutamate + Mercaptopyruvate in the cytosol. Aspartate transaminase, encoded by k141_19_54.
- Ala L glu L + H2O <-> L-Alanine + L-Glutamate in the cytosol. Aminopeptidase, encoded by k141_27_253.
- L-Alanine + H2O + NAD+ -> H+ + NADH + Ammonium + Pyruvate in the cytosol. L-alanine dehydrogenase (EC 1.4.1.1), encoded by k141_37_157.
- Ala L asp L + H2O <-> L-Alanine + L-Aspartate in the cytosol. Aminopeptidase, encoded by k141_27_253.
- H2O + H+ + Met L ala L C8H16N2O3S <-> L-Alanine + L-Methionine in the cytosol. Aminopeptidase, encoded by k141_27_253.
- Gly asp L + H2O <-> L-Aspartate + Glycine in the cytosol. Aminopeptidase, encoded by k141_27_253.
- L-Aspartate + ATP + L-Citrulline -> AMP + N(omega)-(L-Arginino)succinate + Diphosphate + H+ in the cytosol. Argininosuccinate synthase, reversible, encoded by k141_27_23.
- Gly asn L + H2O <-> L-Asparagine + Glycine in the cytosol. Aminopeptidase, encoded by k141_27_253.
- Gly glu L + H2O <-> L-Glutamate + Glycine in the cytosol. Aminopeptidase, encoded by k141_27_253.
- N2-Acetyl-L-ornithine + L-Glutamate <-> N-Acetyl-L-glutamate + Ornithine in the cytosol. Ornithine transacetylase (EC 2.3.1.35), encoded by k141_27_28.
- Carbamoyl phosphate + Ornithine <-> L-Citrulline + H+ + Phosphate in the cytosol. Ornithine carbamoyltransferase, encoded by k141_27_25.
- Gly pro L C7H12N2O3 + H2O -> Glycine + H+ + L-Proline in the cytosol. Aminopeptidase, encoded by k141_27_253.
- H2O + Proline-histidine-glutamine tripeptide -> L-Glutamate + L-Histidine + L-Proline in the cytosol. Aminopeptidase, encoded by k141_27_253.
- H2O + Serine-glutamine-glycine tripeptide -> L-Glutamate + Glycine + L-Serine in the cytosol. Aminopeptidase, encoded by k141_27_253.
- 2 ATP + L-Glutamine + H2O + Bicarbonate -> 2 ADP + Carbamoyl phosphate + L-Glutamate + 2 H+ + Phosphate in the cytosol. Carbamoyl-phosphate synthase (glutamine-hydrolysing), encoded by k141_37_422 and k141_37_423.
- 5-O-(1-Carboxyvinyl)-3-phosphoshikimate -> Chorismate + Phosphate in the cytosol. Chorismate synthase, encoded by k141_37_178.
- O-Acetyl-L-serine + L-Homocysteine -> Acetate + L-Cystathionine + H+ in the cytosol. Cystathionine gamma-lyase, encoded by k141_37_471.
- 2-Dehydro-3-deoxy-D-arabino-heptonate 7-phosphate -> 3-Dehydroquinate + Phosphate in the cytosol. 3-dehydroquinate synthase, encoded by k141_37_177.
- ATP + L-Homoserine -> ADP + O-Phospho-L-homoserine + H+ in the cytosol. Homoserine kinase, encoded by k141_11_27.
- 3-Carboxy-2-hydroxy-4-methylpentanoate + NAD+ -> (2S)-2-isopropyl-3-oxosuccinate + H+ + NADH in the cytosol. 3-isopropylmalate dehydrogenase, encoded by k141_9_34.
- (2S)-2-isopropyl-3-oxosuccinate + H+ -> 4-Methyl-2-oxopentanoate + CO2 in the cytosol. (2S)-2-isopropyl-3-oxosuccinate decarboxylation (spontaneous), no gene assigned.
- L-Histidinol + NAD+ -> H+ + L-Histidinal + NADH in the cytosol. L-Histidinol NAD oxidoreductase, encoded by k141_27_304.
- H2O + L-Histidinal + NAD+ -> 2 H+ + L-Histidine + NADH in the cytosol. L-Histidinal NAD oxidoreductase, encoded by k141_27_304.
- S-Adenosyl-L-homocysteine + H+ + 5 Methyltetrahydropteroyltri L glutamate C25H36N8O12 <-> S-Adenosyl-L-methionine + Tetrahydropteroyltri L glutamate C24H34N8O12 in the cytosol. 5-methyltetrahydropteroyltriglutamate methyltransferase, encoded by k141_37_123.
- Glyceraldehyde 3-phosphate + L-Glutamine + Alpha-D-Ribose 5-phosphate -> L-Glutamate + 3 H2O + H+ + Phosphate + Pyridoxal 5'-phosphate in the cytosol. Pyridoxal-5-phosphate synthase, encoded by k141_11_18 and k141_11_19.
- Glyceraldehyde 3-phosphate + L-Glutamine + D-Ribulose 5-phosphate -> L-Glutamate + 3 H2O + H+ + Phosphate + Pyridoxal 5'-phosphate in the cytosol. Pyridoxal-5-phosphate synthase, encoded by k141_11_18 and k141_11_19.
- H2O + 1-(5-Phosphoribosyl)-ATP -> Diphosphate + 1-(5-Phosphoribosyl)-AMP + H+ in the cytosol. Phosphoribosyl-ATP pyrophosphatase, encoded by k141_37_92.
- 2-Methylbutanoyl-CoA + Phosphate -> 2 methylbutanoyl p + CoA in the cytosol. 2 oxobutanoyl coa phosphotransacetylation, encoded by k141_37_195.
- 2 methylbutanoyl p + ADP -> 2 methyl butanoic acid + ATP in the cytosol. 2 methylbutanoyl p acyl kinase, encoded by k141_37_194.
- Isovaleryl-CoA + Phosphate -> CoA + Isovaleryl phosphate in the cytosol. Isovaleryl coa phosphotransacetylation, encoded by k141_37_195.
- ADP + Isovaleryl phosphate -> 3 methylbutanoic acid + ATP in the cytosol. Isovaleryl p acyl kinase, encoded by k141_37_194.
- Isobutyryl-CoA + Phosphate -> CoA + Isobutyryl phosphate in the cytosol. Isobutyryl phosphotransacetylase, encoded by k141_37_195.
- ADP + Isobutyryl phosphate -> 2 methylpropanoic acid + ATP in the cytosol. Isobutyryl p acyl kinase, encoded by k141_37_194.
- 2 methylpropanoic acid [cytosol] + H+ [cytosol] <-> 2 methylpropanoic acid [extracellular space] + H+ [extracellular space]. 2 methylpropanoic acid transport H symport, no gene assigned.
- H2O + L-Threonine O-3-phosphate <-> Phosphate + L-Threonine in the cytosol. Phospho-threonine phosphatase, encoded by k141_31_51.
- O2 + Phenylpyruvate -> Benzaldehyde + H+ + Oxalate in the cytosol. Phenylpyruvate oxidation chemical, no gene assigned.